1496.5450.PATRIC.KEGGprot.bhi (csbl/cdifficile_diet_interactions): Arginine and proline metabolism
Organism: an organism or community that the file does not name
23 reactions and 47 genes.
The model file names no subsystems; reactions are grouped by the subsystem or pathway that their identifiers have in BiGG, VMH, KEGG or MetaCyc, so a group may be only a fragment of its pathway.
Gene identifiers with a prefix, such as nsa:Nitsa_0767, appear to be sequence matches in KEGG and can belong to other species.

reaction | equation | compartment | EC | gene rule | PMID
Atp:L-Arginine Nomega-Phosphotransferase | L-Arginine + ATP ⇌ Phosphoarginine + ADP + H+ | cytosol | 2.7.3.3 | nsa:Nitsa_0767 | -
4-Guanidinobutanamide amidohydrolase | 4-Guanidinobutanamide + H2O → 4-Guanidinobutanoate + NH3 | cytosol | 3.5.1.4 | fbt:D770_25305 or vei:Veis_0353 or lagg:B0E33_10030 | -
Creatinine iminohydrolase | Creatinine + H2O + H+ ⇌ N-Methylhydantoin + NH3 | cytosol | 3.5.4.1, 3.5.4.21 | loki:Lokiarch_40350 | -
N-Methylimidazolidine-2,4-dione amidohydrolase (ATP-hydrolysing) | 2 H2O + ATP + N-Methylhydantoin → N-Carbamoylsarcosine + ADP + Phosphate + 2 H+ | cytosol | 3.5.2.14 | rhu:A3Q40_03845 or emu:EMQU_0249 | -
L-erythro-4-Hydroxyglutamate:2-oxoglutarate aminotransferase | (2S,4R)-2-amino-4-hydroxypentanedioate + 2-Oxoglutarate ⇌ (2R)-2-hydroxy-4-oxopentanedioate + L-Glutamate | cytosol | 2.6.1.1, 2.6.1.23 | pdc:CDIF630_03092 or phar:NCTC13077_00461 or cdf:CD630_13390 or cdf:CD630_01070 | -
Amino-Acid N-Acetyltransferase | Acetyl-CoA + L-Glutamate → N-Acetyl-L-glutamate + CoA + H+ | cytosol | 2.3.1.1 | psyt:DSAG12_03930 or mfz:AOB57_009545 or cdf:CD630_20330 or dsy:DSY1415 | -
2-N-acetyl-L-ornithine:L-glutamate N-acetyltransferase | L-Glutamate + N-Acetylornithine ⇌ Ornithine + N-Acetyl-L-glutamate | cytosol | 2.3.1.35 | cdf:CD630_20330 | -
2-N-acetyl-L-ornithine amidohydrolase | N-Acetylornithine + H2O ⇌ Ornithine + Acetate | cytosol | 3.5.1.14, 3.5.1.16 | cdf:CD630_03030 | -
N-acetyl-L-citrulline amidohydrolase | N-Acetyl-L-citrulline + H2O ⇌ Citrulline + Acetate | cytosol | 3.5.1.16 | cdf:CD630_03030 | -
L-Ornithine Ammonia-Lyase (Cyclizing; L-Proline-Forming) | Ornithine → L-Proline + NH3 | cytosol | 4.3.1.12 | cdf:CD630_05440 | -
1-pyrroline-5-carboxylate reductase | L-Proline + NADP ⇌ 1-Pyrroline-5-carboxylate + NADPH + 2 H+ | cytosol | 1.5.1.2 | fpla:A4U99_07255 or cdf:CD630_32810 or tphg:FUT81_06700 or cdf:CD630_14950 | -
1-pyrroline-5-carboxylate reductase | NAD + L-Proline ⇌ NADH + 2 H+ + 1-Pyrroline-5-carboxylate | cytosol | 1.5.1.2 | fpla:A4U99_07255 or cdf:CD630_32810 or tphg:FUT81_06700 or cdf:CD630_14950 | -
Proline Racemase | L-Proline → D-Proline | cytosol | 5.1.1.4 | cdf:CD630_32370 or apra:G3A50_21160 | -
5-Aminopentanoate:lipoate oxidoreductase (cyclizing) | (R)-Lipoic acid + 5-Aminopentanoate ⇌ D-Proline + Dihydrolipoate | cytosol | 1.21.4.1 | cdf:CD630_32410 or ccha:ELD05_12230 or cdf:CD630_04420 or toc:Toce_1683 or deu:DBW_0111 or toc:Toce_1679 or btp:D805_1400 or aft:BBF96_15365 or cdf:CD630_32440 | -
Ornithine Decarboxylase | Ornithine + H+ → CO2 + Putrescine | cytosol | 4.1.1.17 | nsh:GXM_10276 | -
Acetyl-Coa:Putrescine N-Acetyltransferase | Acetyl-CoA + Putrescine → N-Acetylputrescine + CoA + H+ | cytosol | 2.3.1.57 | cdf:CD630_12120 or erd:G7062_03840 or cad:Curi_c28520 or fno:Fnod_1206 or bmyc:DJ92_5606 | -
Carbamoyl-phosphate:L-ornithine carbamoyltransferase | Ornithine + Carbamoylphosphate → Phosphate + H+ + Citrulline | cytosol | 2.1.3.3 | cdf:CD630_20300 or csci:HDCHBGLK_00892 | -
N4-Acetylaminobutanal:NAD+ oxidoreductase | N4-Acetylaminobutanal + H2O + NAD ⇌ 4-Acetamidobutanoate + NADH + 2 H+ | cytosol | 1.2.1.3 | cdf:CD630_22060 | -
4-Aminobutyraldehyde:NAD+ oxidoreductase | 4-Aminobutanal + H2O + NADP ⇌ GABA + NADPH + 2 H+ | cytosol | 1.2.1.3 | cdf:CD630_22060 | -
rxn05124 | gamma-L-Glutamylputrescine + H2O + O2 → gamma-glutamyl-gamma-butyraldehyde + NH3 + H2O2 | cytosol | 1.4.3.-, 1.4.3.M3 | bcoh:BC6307_06830 or btt:HD73_0482 | -
Urea-1-carboxylate amidohydrolase | Allophanate + H2O + 3 H+ → 2 CO2 + 2 NH3 | cytosol | 3.5.1.54 | rle:pRL100433 or ndp:E2C04_14660 | -
Agmatinase | Agmatine + H2O → Urea + Putrescine | cytosol | 3.5.3.11 | cdf:CD630_08910 | -
Creatinine amidohydrolase | Creatinine + H2O ⇌ Creatine | cytosol | 3.5.2.10 | crs:FQB35_12790 | -